A KEGG organism pathway
Organism: Mustela lutreola (European mink) (Eukaryotes > Animals > Mammals > Carnivora) (part 11 of 15)
The steps and any description are KEGG's general ones. This genome's genes are matched to them by orthology.

## Further reactions
Estrone <=> Estradiol-17beta. Estradiol-17beta + NAD+ <=> Estrone + NADH + H+ (R02352, EC 1.1.1.51, 1.1.1.62). Catalysed by 17beta-estradiol 17-dehydrogenase: HSD17B1 (131816805); aldo-keto reductase family 1 member C3: 131838054; 17beta-estradiol 17-dehydrogenase / very-long-chain 3-oxoacyl-CoA reductase: HSD17B12 (131811620); 17beta-estradiol 17-dehydrogenase / 3alpha(17beta)-hydroxysteroid dehydrogenase (NAD+): HSD17B2; 17beta-estradiol 17-dehydrogenase / all-trans-retinol dehydrogenase (NAD+) / 3alpha(17beta)-hydroxysteroid dehydrogenase (NAD+): HSD17B6; 17beta-estradiol 17-dehydrogenase / 3alpha(17beta)-hydroxysteroid dehydrogenase (NAD+) / 3-oxoacyl-[acyl-carrier protein] reductase alpha subunit: HSD17B8; 17beta-estradiol 17-dehydrogenase / 3beta-hydroxysteroid 3-dehydrogenase: HSD17B7.
Estradiol-17beta <=> 19-Oxotestosterone. 19-Oxotestosterone + Oxygen + [Reduced NADPH---hemoprotein reductase] <=> Estradiol-17beta + Formate + [Oxidized NADPH---hemoprotein reductase] + H2O (R03087, EC 1.14.14.14). Catalysed by aromatase: 131836281.
19-Oxotestosterone <=> 19-Hydroxytestosterone. 19-Hydroxytestosterone + [Reduced NADPH---hemoprotein reductase] + Oxygen <=> 19-Oxotestosterone + [Oxidized NADPH---hemoprotein reductase] + 2 H2O (R04761, EC 1.14.14.14). Catalysed by aromatase: 131836281.
19-Hydroxytestosterone <=> Testosterone. Testosterone + [Reduced NADPH---hemoprotein reductase] + Oxygen <=> 19-Hydroxytestosterone + [Oxidized NADPH---hemoprotein reductase] + H2O (R02501, EC 1.14.14.14). Catalysed by aromatase: 131836281.
Testosterone <=> Androstenediol. Testosterone + H+ + NADH <=> Androstenediol + NAD+ (R02499, EC 1.1.1.145, 5.3.3.1). Catalysed by 3beta-hydroxy-Delta5-steroid dehydrogenase / steroid Delta-isomerase: 131809998.
Androstenediol <=> Dehydroepiandrosterone. Androstenediol + NAD+ <=> Dehydroepiandrosterone + NADH + H+ (R03406, EC 1.1.1.51). Catalysed by aldo-keto reductase family 1 member C3: 131838054.
Androstenediol <=> Dehydroepiandrosterone. Androstenediol + NADP+ <=> Dehydroepiandrosterone + NADPH + H+ (R03407, EC 1.1.1.51). Catalysed by aldo-keto reductase family 1 member C3: 131838054.
Estradiol-17beta <=> Estriol. Estradiol-17beta + H+ + Oxygen + NADPH <=> Estriol + NADP+ + H2O (R03089, EC 1.14.14.1). Catalysed by cytochrome P450 family 1 subfamily A1: 131835779.
Estriol <=> 16alpha-Hydroxyestrone. Estriol + NAD+ <=> 16alpha-Hydroxyestrone + NADH + H+ (R04681, EC 1.1.1.62). Catalysed by 17beta-estradiol 17-dehydrogenase: HSD17B1; 17beta-estradiol 17-dehydrogenase / very-long-chain 3-oxoacyl-CoA reductase: HSD17B12; 17beta-estradiol 17-dehydrogenase / 3alpha(17beta)-hydroxysteroid dehydrogenase (NAD+): HSD17B2; 17beta-estradiol 17-dehydrogenase / all-trans-retinol dehydrogenase (NAD+) / 3alpha(17beta)-hydroxysteroid dehydrogenase (NAD+): HSD17B6; 17beta-estradiol 17-dehydrogenase / 3alpha(17beta)-hydroxysteroid dehydrogenase (NAD+) / 3-oxoacyl-[acyl-carrier protein] reductase alpha subunit: HSD17B8; 17beta-estradiol 17-dehydrogenase / 3beta-hydroxysteroid 3-dehydrogenase: HSD17B7.
Estriol <=> 16alpha-Hydroxyestrone. Estriol + NADP+ <=> 16alpha-Hydroxyestrone + NADPH + H+ (R04682, EC 1.1.1.62). Catalysed by 17beta-estradiol 17-dehydrogenase: HSD17B1; 17beta-estradiol 17-dehydrogenase / very-long-chain 3-oxoacyl-CoA reductase: HSD17B12; 17beta-estradiol 17-dehydrogenase / 3alpha(17beta)-hydroxysteroid dehydrogenase (NAD+): HSD17B2; 17beta-estradiol 17-dehydrogenase / all-trans-retinol dehydrogenase (NAD+) / 3alpha(17beta)-hydroxysteroid dehydrogenase (NAD+): HSD17B6; 17beta-estradiol 17-dehydrogenase / 3alpha(17beta)-hydroxysteroid dehydrogenase (NAD+) / 3-oxoacyl-[acyl-carrier protein] reductase alpha subunit: HSD17B8; 17beta-estradiol 17-dehydrogenase / 3beta-hydroxysteroid 3-dehydrogenase: HSD17B7.
Estrone <=> Estradiol-17beta. Estradiol-17beta + NADP+ <=> Estrone + NADPH + H+ (R02353, EC 1.1.1.51, 1.1.1.62). Catalysed by 17beta-estradiol 17-dehydrogenase: HSD17B1; aldo-keto reductase family 1 member C3: 131838054; 17beta-estradiol 17-dehydrogenase / very-long-chain 3-oxoacyl-CoA reductase: HSD17B12; 17beta-estradiol 17-dehydrogenase / 3alpha(17beta)-hydroxysteroid dehydrogenase (NAD+): HSD17B2; 17beta-estradiol 17-dehydrogenase / all-trans-retinol dehydrogenase (NAD+) / 3alpha(17beta)-hydroxysteroid dehydrogenase (NAD+): HSD17B6; 17beta-estradiol 17-dehydrogenase / 3alpha(17beta)-hydroxysteroid dehydrogenase (NAD+) / 3-oxoacyl-[acyl-carrier protein] reductase alpha subunit: HSD17B8; 17beta-estradiol 17-dehydrogenase / 3beta-hydroxysteroid 3-dehydrogenase: HSD17B7.
Estrone <=> 16alpha-Hydroxyestrone. Estrone + H+ + Oxygen + NADPH <=> 16alpha-Hydroxyestrone + NADP+ + H2O (R02356, EC 1.14.14.1). Catalysed by cytochrome P450 family 3 subfamily A: 131819107, 131819108, 131819109, 131819112.
Thymidine <=> dTMP. ATP + Thymidine <=> ADP + dTMP (R01567, EC 2.7.1.21). Catalysed by thymidine kinase: TK1 (131817067), TK2 (131817949).
dTMP <=> dTDP. dTDP + H2O <=> dTMP + Orthophosphate (R02092, EC 3.6.1.5). Catalysed by apyrase: ENTPD8, ENTPD3, ENTPD1.
dTDP <=> dTTP. dTTP + H2O <=> dTDP + Orthophosphate (R02095, EC 3.6.1.5). Catalysed by apyrase: ENTPD8, ENTPD3, ENTPD1.
dTTP <=> dTMP. dTTP + H2O <=> dTMP + Diphosphate (R11323, EC 3.6.1.9, 3.6.1.-). Catalysed by ectonucleotide pyrophosphatase/phosphodiesterase family member 1/3: ENPP1, ENPP3; putative bifunctional nucleoside triphosphate pyrophosphatase / methyltransferase: ASMTL.
Thymidine <=> dTMP. dTMP + H2O <=> Thymidine + Orthophosphate (R01569, EC 3.1.3.5, 3.1.3.89). Catalysed by 5'-nucleotidase: NT5C1B, NT5C1A, NT5C, NT5M, NT5C2; 5'-deoxynucleotidase: HDDC2; 5'-nucleotidase: NT5E.
iGb3-Cer + UDP-N-acetyl-D-galactosamine <=> iGb4-Cer. UDP-N-acetyl-D-galactosamine + iGb3-Cer <=> UDP + iGb4-Cer (R11321, EC 2.4.1.79). Catalysed by galactosylgalactosylglucosylceramide beta-D-acetylgalactosaminyltransferase: B3GALNT1.
iGb4-Cer + UDP-N-acetyl-D-galactosamine <=> (Gal)2 (GalNAc)2 (Glc)1 (Cer)1. UDP-N-acetyl-D-galactosamine + iGb4-Cer <=> UDP + G02977 (R11322, EC 2.4.1.88). Catalysed by globoside alpha-N-acetylgalactosaminyltransferase: GBGT1 (131813172).
Thomsen-Friedenreich antigen <=> Sialyl T antigen. CMP-N-acetylneuraminate + Thomsen-Friedenreich antigen <=> CMP + Sialyl T antigen (R05913, EC 2.4.3.4). Catalysed by beta-galactoside alpha-2,3-sialyltransferase (sialyltransferase 4A): ST3GAL1 (131826382); beta-galactoside alpha-2,3-sialyltransferase (sialyltransferase 4B): ST3GAL2 (131818085).
Sialyl T antigen <=> (Gal)1 (GalNAc)1 (Neu5Ac)2 (Ser/Thr)1. CMP-N-acetylneuraminate + Sialyl T antigen <=> CMP + G00027 (R05914, EC 2.4.3.3, 2.4.3.7). Catalysed by N-acetylgalactosaminide alpha-2,6-sialyltransferase (sialyltransferase 7C): ST6GALNAC3 (131808906); N-acetylgalactosaminide alpha-2,6-sialyltransferase (sialyltransferase 7D): ST6GALNAC4 (131812044); alpha-N-acetylgalactosaminide alpha-2,6-sialyltransferase (sialyltransferase 7A): ST6GALNAC1 (131816982); alpha-N-acetylgalactosaminide alpha-2,6-sialyltransferase (sialyltransferase 7B): ST6GALNAC2 (131816988).
(GalNAc)1 (GlcNAc)1 (Ser/Thr)1 <=> (Gal)1 (GalNAc)1 (GlcNAc)1 (Ser/Thr)1. UDP-D-galactose + G00031 <=> UDP + G00032 (R07628, EC 2.4.1.-). Catalysed by beta-1,4-galactosyltransferase 5: B4GALT5.
Biotin <=> Biotinyl-5'-AMP. ATP + Biotin <=> Diphosphate + Biotinyl-5'-AMP (R01074, EC 6.3.4.10, 6.3.4.11, 6.3.4.15, 6.3.4.9). Catalysed by biotin---protein ligase: HLCS (131825361).
Biotinyl-5'-AMP <=> Holo-[carboxylase]. Biotinyl-5'-AMP + Apo-[carboxylase] <=> AMP + Holo-[carboxylase] (R05145, EC 6.3.4.10, 6.3.4.11, 6.3.4.15, 6.3.4.9). Catalysed by biotin---protein ligase: HLCS.
HCO3- <=> CO2. HCO3- + H+ <=> CO2 + H2O (R10092, EC 4.2.1.1). Catalysed by carbonic anhydrase: CA14 (131809254), CA6 (131809907), 131811546, CA9 (131812772), CA5A (131818509), CA7 (131818551), CA5B (131822241), 131822245, CA3 (131826640), CA1 (131826641), CA13 (131826645), CA8 (131826796), CA12 (131835899); carbonic anhydrase 2: CA2 (131826639); carbonic anhydrase 4: CA4 (131816290).
Starch <=> alpha-D-Glucose. Starch + H2O <=> D-Glucose + Starch (R01790, EC 3.2.1.3). Catalysed by maltase-glucoamylase: 131829864, MGAM.
Starch <=> Dextrin. Starch <=> Dextrin + Maltose (R02112, EC 3.2.1.1). Catalysed by alpha-amylase: 131810402.
Maltodextrin <=> Maltose. Maltodextrin + H2O <=> Maltose (R11262, EC 3.2.1.1). Catalysed by alpha-amylase: 131810402.
Maltose <=> D-Glucose. Maltose + H2O <=> 2 D-Glucose (R00028, EC 3.2.1.20). Catalysed by maltase-glucoamylase: 131829864, MGAM; lysosomal alpha-glucosidase: GAA; neutral alpha-glucosidase C: GANC.
S-Adenosyl-L-homocysteine <=> S-Adenosyl-L-methionine. S-Adenosyl-L-methionine + Glycine <=> S-Adenosyl-L-homocysteine + Sarcosine (R00367, EC 2.1.1.20). Catalysed by glycine N-methyltransferase: GNMT (131833992).
6-Pyruvoyltetrahydropterin <=> 6-Lactoyl-5,6,7,8-tetrahydropterin. 6-Lactoyl-5,6,7,8-tetrahydropterin + NADP+ <=> 6-Pyruvoyltetrahydropterin + NADPH + H+ (R04285, EC 1.1.1.184, 1.1.1.21). Catalysed by aldehyde reductase: AKR1B1; carbonyl reductase 1: 131825351, 131825352.
6-Lactoyl-5,6,7,8-tetrahydropterin <=> Tetrahydrobiopterin. Tetrahydrobiopterin + NADP+ <=> 6-Lactoyl-5,6,7,8-tetrahydropterin + NADPH + H+ (R01813, EC 1.1.1.153). Catalysed by sepiapterin reductase: SPR.
Tetrahydrobiopterin <=> Dihydrobiopterin. Dihydrobiopterin + NADH + H+ <=> Tetrahydrobiopterin + NAD+ (R01793, EC 1.5.1.34). Catalysed by dihydropteridine reductase: QDPR (131825527).
7,8-Dihydrobiopterin <=> Sepiapterin. 7,8-Dihydrobiopterin + NADP+ <=> Sepiapterin + NADPH + H+ (R02975, EC 1.1.1.153, 1.1.1.184). Catalysed by sepiapterin reductase: SPR; carbonyl reductase 1: 131825351, 131825352.
Tetrahydrobiopterin <=> Dihydrobiopterin. Dihydrobiopterin + NADPH + H+ <=> Tetrahydrobiopterin + NADP+ (R01794, EC 1.5.1.34). Catalysed by dihydropteridine reductase: QDPR.
Tetrahydrobiopterin <=> 4a-Hydroxytetrahydrobiopterin. L-Phenylalanine + Tetrahydrobiopterin + Oxygen <=> L-Tyrosine + 4a-Hydroxytetrahydrobiopterin (R07211, EC 1.14.16.1). Catalysed by phenylalanine-4-hydroxylase: PAH.
4a-Hydroxytetrahydrobiopterin <=> Dihydrobiopterin. 4a-Hydroxytetrahydrobiopterin <=> Dihydrobiopterin + H2O (R04734, EC 4.2.1.96). Catalysed by 4a-hydroxytetrahydrobiopterin dehydratase: PCBD1 (131828864), PCBD2 (131832059).
Tetrahydrobiopterin <=> 4a-Hydroxytetrahydrobiopterin. L-Tyrosine + Tetrahydrobiopterin + Oxygen <=> 3,4-Dihydroxy-L-phenylalanine + 4a-Hydroxytetrahydrobiopterin (R07212, EC 1.14.16.2). Catalysed by tyrosine 3-monooxygenase: TH.
Tetrahydrobiopterin <=> 4a-Hydroxytetrahydrobiopterin. L-Tryptophan + Tetrahydrobiopterin + Oxygen <=> 5-Hydroxy-L-tryptophan + 4a-Hydroxytetrahydrobiopterin (R07213, EC 1.14.16.4). Catalysed by tryptophan 5-monooxygenase: TPH1, TPH2.
Tetrahydrobiopterin <=> 6-(1'-Hydroxy-2'-oxopropyl)-tetrahydropterin. Tetrahydrobiopterin + NADP+ <=> 6-(1'-Hydroxy-2'-oxopropyl)-tetrahydropterin + NADPH + H+ (R11764, EC 1.1.1.21). Catalysed by aldehyde reductase: AKR1B1.
6-(1'-Hydroxy-2'-oxopropyl)-tetrahydropterin <=> 6-Pyruvoyltetrahydropterin. 6-(1'-Hydroxy-2'-oxopropyl)-tetrahydropterin + NADP+ <=> 6-Pyruvoyltetrahydropterin + NADPH + H+ (R11763, EC 1.1.1.153, 1.1.1.213). Catalysed by sepiapterin reductase: SPR; aldo-keto reductase family 1 member C3: 131838054.
Tetrahydrobiopterin <=> 7,8-Dihydrobiopterin. Tetrahydrobiopterin + NADP+ <=> 7,8-Dihydrobiopterin + NADPH + H+ (R11765, EC 1.5.1.3). Catalysed by dihydrofolate reductase: DHFR.
Naringenin <=> Naringenin 7-O-beta-D-glucoside. Naringenin 7-O-beta-D-glucoside + H2O <=> Naringenin + beta-D-Glucose (R13081, EC 3.2.1.21). Catalysed by beta-glucosidase: 131825323.
N-Acetylneuraminate <=> N-Acetyl-D-mannosamine. N-Acetylneuraminate <=> N-Acetyl-D-mannosamine + Pyruvate (R01811, EC 4.1.3.3). Catalysed by N-acetylneuraminate lyase: NPL (131814821).
Tyramine <=> 4-Hydroxyphenylacetaldehyde. Tyramine + H2O + Oxygen <=> 4-Hydroxyphenylacetaldehyde + Ammonia + Hydrogen peroxide (R02382, EC 1.4.3.21, 1.4.3.4). Catalysed by monoamine oxidase: MAOB, 131822198; primary-amine oxidase: AOC2, 131816380, 131816429.
Very-long-chain acyl-CoA <=> Very-long-chain trans-2,3-dehydroacyl-CoA. Very-long-chain acyl-CoA + NADP+ <=> Very-long-chain trans-2,3-dehydroacyl-CoA + NADPH + H+ (R10828, EC 1.3.1.93). Catalysed by very-long-chain enoyl-CoA reductase: TECR (131823650).
1,3-Diaminopropane <=> 3-Aminopropanal. 1,3-Diaminopropane + Oxygen + H2O <=> 3-Aminopropanal + Ammonia + Hydrogen peroxide (R03139, EC 1.4.3.21). Catalysed by primary-amine oxidase: AOC2, 131816380, 131816429.
(S)-4-Hydroxymandelonitrile <=> Dhurrin. Dhurrin + H2O <=> (S)-4-Hydroxymandelonitrile + beta-D-Glucose (R10035, EC 3.2.1.21). Catalysed by beta-glucosidase: 131825323.
Sphinganine <=> Sphinganine 1-phosphate. ATP + Sphinganine <=> ADP + Sphinganine 1-phosphate (R02976, EC 2.7.1.91). Catalysed by sphingosine kinase: SPHK1, SPHK2.
Sphinganine 1-phosphate <=> Ethanolamine phosphate. Sphinganine 1-phosphate <=> Ethanolamine phosphate + Hexadecanal (R02464, EC 4.1.2.27). Catalysed by sphinganine-1-phosphate aldolase: SGPL1.
Ethanolamine phosphate <=> Acetaldehyde. Ethanolamine phosphate + H2O <=> Acetaldehyde + Ammonia + Orthophosphate (R00748, EC 4.2.3.2). Catalysed by ethanolamine-phosphate phospho-lyase: ETNPPL (131829421).
Sphinganine <=> Dihydroceramide. Dihydroceramide + H2O <=> Fatty acid + Sphinganine (R06518, EC 3.5.1.23). Catalysed by dihydroceramidase: ACER3 (131840411); acid ceramidase: ASAH1; neutral ceramidase: ASAH2.
Sphinganine <=> Sphinganine 1-phosphate. Sphinganine 1-phosphate + H2O <=> Sphinganine + Orthophosphate (R06520, EC 3.1.3.4). Catalysed by phospholipid phosphatase: PLPP3, PLPP2, PLPP1; sphingosine-1-phosphate phosphatase 1: SGPP1 (131836665); sphingosine-1-phosphate phosphotase 2: SGPP2 (131827399).
Phytosphingosine <=> Phytoceramide. Phytoceramide + H2O <=> Fatty acid + Phytosphingosine (R06528, EC 3.5.1.23). Catalysed by acid ceramidase: ASAH1; neutral ceramidase: ASAH2.
N-Acylsphingosine <=> Ceramide 1-phosphate. ATP + N-Acylsphingosine <=> ADP + Ceramide 1-phosphate (R01495, EC 2.7.1.138). Catalysed by ceramide kinase: CERK (131839626).
N-Acylsphingosine <=> Sphingosine. Acyl-CoA + Sphingosine <=> CoA + N-Acylsphingosine (R01496, EC 2.3.1.291, 2.3.1.297, 2.3.1.298, 2.3.1.299). Catalysed by sphingoid base N-stearoyltransferase: CERS1; sphingoid base N-palmitoyltransferase: CERS6, CERS5; very-long-chain ceramide synthase: CERS2, CERS4; very-long-chain ceramide synthase / ultra-long-chain ceramide synthase: CERS3.
Sphingosine <=> Psychosine. UDP-alpha-D-galactose + Sphingosine <=> UDP + Psychosine (R01928, EC 2.4.1.47). Catalysed by ceramide galactosyltransferase: UGT8.
Sphingosine <=> Sphingosine 1-phosphate. Sphingosine 1-phosphate + H2O <=> Sphingosine + Orthophosphate (R06521, EC 3.1.3.4). Catalysed by phospholipid phosphatase: PLPP3, PLPP2, PLPP1; sphingosine-1-phosphate phosphatase 1: SGPP1; sphingosine-1-phosphate phosphotase 2: SGPP2.
Sphingosine <=> Psychosine. Psychosine + H2O <=> D-Galactose + Sphingosine (R13179, EC 3.2.1.46). Catalysed by galactosylceramidase: GALC (131836791).
N-Acylsphingosine <=> Glucosylceramide. Glucosylceramide + H2O <=> D-Glucose + N-Acylsphingosine (R01498, EC 3.2.1.45). Catalysed by glucosylceramidase: GBA1 (131814945); non-lysosomal glucosylceramidase: GBA2 (131812770).
N-Acylsphingosine <=> Sphingomyelin. Sphingomyelin + H2O <=> N-Acylsphingosine + Choline phosphate (R02541, EC 3.1.4.12). Catalysed by sphingomyelin phosphodiesterase: SMPD1 (131808576); sphingomyelin phosphodiesterase 2: SMPD2 (131833525); sphingomyelin phosphodiesterase 3: SMPD3 (131818515); sphingomyelin phosphodiesterase 4: SMPD4 (131811116); ectonucleotide pyrophosphatase/phosphodiesterase family member 7: ENPP7 (131816670), 131819519.
N-Acylsphingosine <=> Galactosylceramide. Galactosylceramide + H2O <=> D-Galactose + N-Acylsphingosine (R03617, EC 3.2.1.46). Catalysed by galactosylceramidase: GALC.
Galactosylceramide <=> GM4. Galactosylceramide + N-Acetylneuraminate <=> GM4 + H2O (R04018, EC 3.2.1.18). Catalysed by sialidase-1: NEU1 (131834336); sialidase-2/3/4: NEU3 (131807283), NEU4 (131827232), NEU2 (131827322).
Galactosylceramide <=> Sulfatide. Sulfatide + H2O <=> Galactosylceramide + Sulfate (R04856, EC 3.1.6.8). Catalysed by arylsulfatase A: ARSA (131839673).
N-Acylsphingosine <=> Ceramide 1-phosphate. Ceramide 1-phosphate + H2O <=> N-Acylsphingosine + Orthophosphate (R06522, EC 3.1.3.4). Catalysed by phospholipid phosphatase: PLPP3, PLPP2, PLPP1; sphingosine-1-phosphate phosphatase 1: SGPP1; sphingosine-1-phosphate phosphotase 2: SGPP2.
N-Acylsphingosine <=> Sphingomyelin. N-Acylsphingosine + Phosphatidylcholine <=> Sphingomyelin + 1,2-Diacyl-sn-glycerol (R08969, EC 2.7.8.27). Catalysed by sphingomyelin synthase / ceramide phosphoethanolamine synthase / phosphatidylethanolamine phospholipase C: SGMS1 (131828965), SGMS2 (131829529).
S-(Hydroxymethyl)glutathione <=> S-Formylglutathione. S-(Hydroxymethyl)glutathione + NAD+ <=> S-Formylglutathione + NADH + H+ (R06983, EC 1.1.1.284). Catalysed by S-(hydroxymethyl)glutathione dehydrogenase / alcohol dehydrogenase: 131830078.
S-Formylglutathione <=> Formate. S-Formylglutathione + H2O <=> Formate + Glutathione (R00527, EC 3.1.2.12). Catalysed by S-formylglutathione hydrolase: ESD (131813701).
(GlcNAc)2 (Man)5 (Asn)1 <=> (GlcNAc)3 (Man)5 (Asn)1. UDP-N-acetyl-D-glucosamine + G00012 <=> UDP + G00013 (R05983, EC 2.4.1.101). Catalysed by alpha-1,3-mannosyl-glycoprotein beta-1,2-N-acetylglucosaminyltransferase: MGAT1 (131832683).
(GalNAc)2 (GlcA)1 (S)2 <=> DWA-2. G12336 + H2O <=> DWA-2 + N-Acetylgalactosamine 4-sulfate (R07825, EC 3.2.1.35). Catalysed by hyaluronoglucosaminidase: HYAL2, HYAL1, HYAL3, SPAM1, 131829701, 131829702.
Molybdoenzyme molybdenum cofactor <=> Thio-molybdenum cofactor. Molybdoenzyme molybdenum cofactor + L-Cysteine + Reduced acceptor + H+ <=> Thio-molybdenum cofactor + L-Alanine + H2O + Acceptor (R11583, EC 2.8.1.9). Catalysed by molybdenum cofactor sulfurtransferase: MOCOS (131811612).
Dopamine <=> 3,4-Dihydroxyphenylacetaldehyde. Dopamine + H2O + Oxygen <=> 3,4-Dihydroxyphenylacetaldehyde + Ammonia + Hydrogen peroxide (R04300, EC 1.4.3.21, 1.4.3.4). Catalysed by monoamine oxidase: MAOB, 131822198; primary-amine oxidase: AOC2, 131816380, 131816429.
Dopamine <=> 3-Methoxytyramine. S-Adenosyl-L-methionine + Dopamine <=> S-Adenosyl-L-homocysteine + 3-Methoxytyramine (R04301, EC 2.1.1.6). Catalysed by catechol O-methyltransferase: 131807957, COMT (131811622).
3-Methoxytyramine <=> 3-Methoxy-4-hydroxyphenylacetaldehyde. 3-Methoxytyramine + H2O + Oxygen <=> 3-Methoxy-4-hydroxyphenylacetaldehyde + Hydrogen peroxide + Ammonia (R04890, EC 1.4.3.4). Catalysed by monoamine oxidase: MAOB, 131822198.
3-Methoxy-4-hydroxyphenylacetaldehyde <=> Homovanillate. 3-Methoxy-4-hydroxyphenylacetaldehyde + NAD+ + H2O <=> Homovanillate + NADH + H+ (R04888, EC 1.2.1.5). Catalysed by aldehyde dehydrogenase (NAD(P)+): ALDH3A1, ALDH3B1, 131822737, 131834047.
Homovanillate <=> 3,4-Dihydroxyphenylacetate. S-Adenosyl-L-methionine + 3,4-Dihydroxyphenylacetate <=> S-Adenosyl-L-homocysteine + Homovanillate (R03304, EC 2.1.1.6). Catalysed by catechol O-methyltransferase: 131807957, COMT.
3-Methoxy-4-hydroxyphenylacetaldehyde <=> Homovanillate. 3-Methoxy-4-hydroxyphenylacetaldehyde + NADP+ + H2O <=> Homovanillate + NADPH + H+ (R04889, EC 1.2.1.5). Catalysed by aldehyde dehydrogenase (NAD(P)+): ALDH3A1, ALDH3B1, 131822737, 131834047.
gamma-L-Glutamyl-L-cysteine <=> 5-Oxoproline + L-Cysteine (R02743, EC 4.3.2.9). Catalysed by gamma-glutamylcyclotransferase: GGCT (131829579).
5-Oxoproline <=> L-Glutamate. ATP + 5-Oxoproline + 2 H2O <=> ADP + Orthophosphate + L-Glutamate (R00251, EC 3.5.2.9). Catalysed by 5-oxoprolinase (ATP-hydrolysing): OPLAH (131826355).
Propanoate <=> Propanoyl-CoA. ATP + Propanoate + CoA <=> AMP + Diphosphate + Propanoyl-CoA (R00925, EC 6.2.1.1, 6.2.1.17). Catalysed by acetyl-CoA synthetase: ACSS2, ACSS1; propionyl-CoA synthetase: ACSS3 (131839215).
D-Tagatose 6-phosphate <=> D-Tagatose 1,6-bisphosphate. D-Tagatose 6-phosphate + ATP <=> D-Tagatose 1,6-bisphosphate + ADP (R03236, EC 2.7.1.11). Catalysed by 6-phosphofructokinase 1: PFKL, PFKP, PFKM.
D-Tagatose 6-phosphate <=> D-Tagatose 1,6-bisphosphate. CTP + D-Tagatose 6-phosphate <=> CDP + D-Tagatose 1,6-bisphosphate (R03237, EC 2.7.1.11). Catalysed by 6-phosphofructokinase 1: PFKL, PFKP, PFKM.
D-Tagatose 6-phosphate <=> D-Tagatose 1,6-bisphosphate. UTP + D-Tagatose 6-phosphate <=> UDP + D-Tagatose 1,6-bisphosphate (R03238, EC 2.7.1.11). Catalysed by 6-phosphofructokinase 1: PFKL, PFKP, PFKM.
D-Tagatose 6-phosphate <=> D-Tagatose 1,6-bisphosphate. ITP + D-Tagatose 6-phosphate <=> IDP + D-Tagatose 1,6-bisphosphate (R03239, EC 2.7.1.11). Catalysed by 6-phosphofructokinase 1: PFKL, PFKP, PFKM.
D-myo-Inositol 1,4,5-trisphosphate <=> 1D-myo-Inositol 1,4-bisphosphate. D-myo-Inositol 1,4,5-trisphosphate + H2O <=> 1D-myo-Inositol 1,4-bisphosphate + Orthophosphate (R03394, EC 3.1.3.56). Catalysed by inositol polyphosphate 5-phosphatase INPP5A: INPP5A; inositol polyphosphate 5-phosphatase INPP5J/K: INPP5J, INPP5K.
1D-myo-Inositol 1,4-bisphosphate <=> myo-Inositol 4-phosphate. 1D-myo-Inositol 1,4-bisphosphate + H2O <=> myo-Inositol 4-phosphate + Orthophosphate (R03393, EC 3.1.3.57). Catalysed by inositol polyphosphate 1-phosphatase: INPP1.
myo-Inositol 4-phosphate <=> myo-Inositol. myo-Inositol 4-phosphate + H2O <=> myo-Inositol + Orthophosphate (R01186, EC 3.1.3.25). Catalysed by myo-inositol-1(or 4)-monophosphatase: IMPA2, IMPA1.
D-myo-Inositol 1,4,5-trisphosphate <=> 1D-myo-Inositol 1,3,4,5-tetrakisphosphate. 1D-myo-Inositol 1,3,4,5-tetrakisphosphate + H2O <=> D-myo-Inositol 1,4,5-trisphosphate + Orthophosphate (R03434, EC 3.1.3.62). Catalysed by multiple inositol-polyphosphate phosphatase / 2,3-bisphosphoglycerate 3-phosphatase: MINPP1.
1D-myo-Inositol 1,3,4,5-tetrakisphosphate <=> 1D-myo-Inositol 1,3,4-trisphosphate. ATP + 1D-myo-Inositol 1,3,4-trisphosphate <=> ADP + 1D-myo-Inositol 1,3,4,5-tetrakisphosphate (R03428, EC 2.7.1.159). Catalysed by inositol-1,3,4-trisphosphate 5/6-kinase / inositol-tetrakisphosphate 1-kinase: ITPK1.
D-myo-Inositol 1,4,5-trisphosphate <=> 1D-myo-Inositol 1,4,5,6-tetrakisphosphate. ATP + D-myo-Inositol 1,4,5-trisphosphate <=> ADP + 1D-myo-Inositol 1,4,5,6-tetrakisphosphate (R05800, EC 2.7.1.151). Catalysed by inositol-polyphosphate multikinase: IPMK.
1D-myo-Inositol 1,4,5,6-tetrakisphosphate <=> 1D-myo-Inositol 1,3,4,5,6-pentakisphosphate. ATP + 1D-myo-Inositol 1,4,5,6-tetrakisphosphate <=> ADP + 1D-myo-Inositol 1,3,4,5,6-pentakisphosphate (R05801, EC 2.7.1.151). Catalysed by inositol-polyphosphate multikinase: IPMK.
Putrescine <=> 4-Aminobutyraldehyde. Putrescine + Oxygen + H2O <=> 4-Aminobutyraldehyde + Ammonia + Hydrogen peroxide (R01151, EC 1.4.3.22). Catalysed by diamine oxidase: AOC1.
4-Aminobutyraldehyde <=> 4-Aminobutanoate. 4-Aminobutyraldehyde + NADP+ + H2O <=> 4-Aminobutanoate + NADPH + H+ (R01986, EC 1.2.1.3). Catalysed by aldehyde dehydrogenase (NAD+): ALDH2, ALDH1B1, ALDH3A2, ALDH16A1; aldehyde dehydrogenase family 9 member A1: ALDH9A1; aldehyde dehydrogenase family 7 member A1: ALDH7A1.
4-Aminobutyraldehyde <=> 4-Aminobutanoate. 4-Aminobutyraldehyde + NAD+ + H2O <=> 4-Aminobutanoate + NADH + H+ (R02549, EC 1.2.1.3). Catalysed by aldehyde dehydrogenase (NAD+): ALDH2, ALDH1B1, ALDH3A2, ALDH16A1; aldehyde dehydrogenase family 9 member A1: ALDH9A1; aldehyde dehydrogenase family 7 member A1: ALDH7A1.
N-Methylputrescine <=> 1-Methylpyrrolinium. N-Methylputrescine + Oxygen + H+ <=> 1-Methylpyrrolinium + Hydrogen peroxide + Ammonia (R04027, EC 1.4.3.21). Catalysed by primary-amine oxidase: AOC2, 131816380, 131816429.
Putrescine <=> N-Acetylputrescine. Acetyl-CoA + Putrescine <=> CoA + N-Acetylputrescine (R01154, EC 2.3.1.57). Catalysed by diamine N-acetyltransferase: SAT2 (131816471), SAT1 (131821609).
Spermidine <=> Spermine. S-Adenosylmethioninamine + Spermidine <=> 5'-Methylthioadenosine + Spermine (R02869, EC 2.5.1.22). Catalysed by spermine synthase: SMS (131821178).
5-Hydroxy-L-tryptophan <=> 5-Hydroxy-N-formylkynurenine. 5-Hydroxy-L-tryptophan + Oxygen <=> 5-Hydroxy-N-formylkynurenine (R02702, EC 1.13.11.52). Catalysed by indoleamine 2,3-dioxygenase: IDO1, IDO2.
5-Hydroxy-N-formylkynurenine <=> 5-Hydroxykynurenine. 5-Hydroxy-N-formylkynurenine + H2O <=> 5-Hydroxykynurenine + Formate (R04911, EC 3.5.1.9). Catalysed by arylformamidase: AFMID.
L-Noradrenaline <=> 3,4-Dihydroxymandelaldehyde. L-Noradrenaline + H2O + Oxygen <=> 3,4-Dihydroxymandelaldehyde + Ammonia + Hydrogen peroxide (R02532, EC 1.4.3.4). Catalysed by monoamine oxidase: MAOB, 131822198.
3,4-Dihydroxymandelaldehyde <=> L-Adrenaline. L-Adrenaline + H2O + Oxygen <=> 3,4-Dihydroxymandelaldehyde + Methylamine + Hydrogen peroxide (R02919, EC 1.4.3.4). Catalysed by monoamine oxidase: MAOB, 131822198.
L-Adrenaline <=> L-Metanephrine. S-Adenosyl-L-methionine + L-Adrenaline <=> S-Adenosyl-L-homocysteine + L-Metanephrine (R02920, EC 2.1.1.6). Catalysed by catechol O-methyltransferase: 131807957, COMT.
L-Metanephrine <=> 3-Methoxy-4-hydroxyphenylglycolaldehyde. L-Metanephrine + H2O + Oxygen <=> 3-Methoxy-4-hydroxyphenylglycolaldehyde + Hydrogen peroxide + Methylamine (R04894, EC 1.4.3.4). Catalysed by monoamine oxidase: MAOB, 131822198.
3-Methoxy-4-hydroxyphenylglycolaldehyde <=> 3-Methoxy-4-hydroxymandelate. 3-Methoxy-4-hydroxyphenylglycolaldehyde + NAD+ + H2O <=> 3-Methoxy-4-hydroxymandelate + NADH + H+ (R04891, EC 1.2.1.5). Catalysed by aldehyde dehydrogenase (NAD(P)+): ALDH3A1, ALDH3B1, 131822737, 131834047.
3-Methoxy-4-hydroxyphenylglycolaldehyde <=> 3-Methoxy-4-hydroxymandelate. 3-Methoxy-4-hydroxyphenylglycolaldehyde + NADP+ + H2O <=> 3-Methoxy-4-hydroxymandelate + NADPH + H+ (R04892, EC 1.2.1.5). Catalysed by aldehyde dehydrogenase (NAD(P)+): ALDH3A1, ALDH3B1, 131822737, 131834047.
3,4-Dihydroxymandelaldehyde <=> 3,4-Dihydroxyphenylethyleneglycol. 3,4-Dihydroxyphenylethyleneglycol + NAD+ <=> 3,4-Dihydroxymandelaldehyde + NADH + H+ (R04880, EC 1.1.1.1). Catalysed by S-(hydroxymethyl)glutathione dehydrogenase / alcohol dehydrogenase: 131830078; alcohol dehydrogenase 1/7: 131830028; alcohol dehydrogenase 6: 131819641; alcohol dehydrogenase 4: 131830058.
3,4-Dihydroxyphenylethyleneglycol <=> 3-Methoxy-4-hydroxyphenylethyleneglycol. S-Adenosyl-L-methionine + 3,4-Dihydroxyphenylethyleneglycol <=> S-Adenosyl-L-homocysteine + 3-Methoxy-4-hydroxyphenylethyleneglycol (R04881, EC 2.1.1.6). Catalysed by catechol O-methyltransferase: 131807957, COMT.
3,4-Dihydroxymandelaldehyde <=> 3,4-Dihydroxymandelate. 3,4-Dihydroxymandelaldehyde + NAD+ + H2O <=> 3,4-Dihydroxymandelate + NADH + H+ (R04882, EC 1.2.1.5). Catalysed by aldehyde dehydrogenase (NAD(P)+): ALDH3A1, ALDH3B1, 131822737, 131834047.
3,4-Dihydroxymandelate <=> 3-Methoxy-4-hydroxymandelate. S-Adenosyl-L-methionine + 3,4-Dihydroxymandelate <=> S-Adenosyl-L-homocysteine + 3-Methoxy-4-hydroxymandelate (R04887, EC 2.1.1.6). Catalysed by catechol O-methyltransferase: 131807957, COMT.

Name of this pathway: Metabolic pathways - Mustela lutreola (European mink)
KEGG pathway mlk01100
